photosynthetic 3-hydroxybutanoate biosynthesis (engineered) in an organism that the file does not name
Subsystem of halo_metacycmodel_80 (Halo-GEM), a genome-scale metabolic model of an organism that the file does not name. It holds 4 reactions and 8 genes.

reaction | equation | compartment | EC | gene rule | PMID
3PGAREARR-RXN: 2,3-bisphosphoglycerate-independent phosphoglycerate mutase;2,3-bisphosphoglycerate-dependent phosphoglycerate mutase;cofactor-independent phosphoglycerate mutase | 2-phospho-D-glycerate ⇌ 3-phospho-D-glycerate | system | 5.4.2.12 | g1959 | -
2PGADEHYDRAT-RXN: enolase;phosphoglycerate enolase;phosphopyruvate hydratase | 2-phospho-D-glycerate ⇌ phosphoenolpyruvate + H2O | system | 4.2.1.11 | g2690 | -
PEPDEPHOS-RXN: pyruvate kinase | ADP + phosphoenolpyruvate + H+ → ATP + pyruvate | system | 2.7.1.40 | g1087 or g3400 | -
PYRUVDEH-RXN: pyruvate dehydrogenase | CoA + NAD+ + pyruvate → acetyl-CoA + CO2 + NADH | system | - | g1136 or g1137 or g3033 or g3360 | -